Glutathione metabolism - Variovorax sp. PAMC26660
KEGG pathway vaz00480
Organism: Variovorax sp. PAMC26660 (Prokaryotes > Bacteria > Betaproteobacteria > Variovorax)
The steps and any description are KEGG's general ones. This genome's genes are matched to them by orthology.
Class: Metabolism > Metabolism of other amino acids

## Glutathione biosynthesis, glutamate => glutathione (module M00118, complete in this genome)
1) L-Glutamate => gamma-L-Glutamyl-L-cysteine. ATP + L-Glutamate + L-Cysteine <=> ADP + Orthophosphate + gamma-L-Glutamyl-L-cysteine (R00894, EC 6.3.2.2). Catalysed by glutamate---cysteine ligase: H7F35_00895, gshA (H7F35_14730); glutamate---cysteine ligase / carboxylate-amine ligase: H7F35_15050.
2) gamma-L-Glutamyl-L-cysteine => Glutathione. ATP + gamma-L-Glutamyl-L-cysteine + Glycine <=> ADP + Orthophosphate + Glutathione (R00497, EC 6.3.2.3). Catalysed by glutathione synthase: gshB (H7F35_14745).

## Further reactions
* 5-Oxoproline => L-Glutamate. ATP + 5-Oxoproline + 2 H2O <=> ADP + Orthophosphate + L-Glutamate (R00251, EC 3.5.2.9). Catalysed by 5-oxoprolinase (ATP-hydrolysing) subunit A: pxpA (H7F35_06410), H7F35_10315, H7F35_14305, H7F35_30095; 5-oxoprolinase (ATP-hydrolysing) subunit B: pxpB (H7F35_06420); 5-oxoprolinase (ATP-hydrolysing) subunit C: H7F35_06415, H7F35_14295.
* NADPH + Glutathione disulfide => NADP+ + Glutathione. 2 Glutathione + NADP+ <=> Glutathione disulfide + NADPH + H+ (R00115, EC 1.8.1.7). Catalysed by glutathione reductase (NADPH): gorA (H7F35_09490).
* Glutathione => Glutathione disulfide. Hydrogen peroxide + 2 Glutathione <=> Glutathione disulfide + 2 H2O (R00274, EC 1.11.1.9). Catalysed by glutathione peroxidase: H7F35_10850, H7F35_13210.
* Glutathione => Cys-Gly + L-Glutamate. Glutathione + H2O <=> Cys-Gly + L-Glutamate (R00494, EC 3.4.19.13). Catalysed by gamma-glutamyltranspeptidase / glutathione hydrolase: H7F35_19005, ggt (H7F35_21955), ggt (H7F35_22945).
* Cys-Gly => Glycine + L-Cysteine. Cys-Gly + H2O <=> L-Cysteine + Glycine (R00899, EC 3.4.11.1, 3.4.11.2). Catalysed by leucyl aminopeptidase: H7F35_31680; aminopeptidase N: pepN (H7F35_02040), H7F35_33925.
* Glutathione + L-Amino acid => (5-L-Glutamyl)-L-amino acid + Cys-Gly. Glutathione + L-Amino acid <=> Cys-Gly + (5-L-Glutamyl)-L-amino acid (R01262, EC 2.3.2.2). Catalysed by gamma-glutamyltranspeptidase / glutathione hydrolase: H7F35_19005, ggt.
* RX + Glutathione => R-S-Glutathione. RX + Glutathione <=> Halide + R-S-Glutathione (R03522, EC 2.5.1.18). Catalysed by glutathione S-transferase: H7F35_01450, H7F35_07395, yfcF (H7F35_08055), H7F35_08765, H7F35_09555, H7F35_10880, gstA (H7F35_12055), H7F35_15775, H7F35_17255, H7F35_22370, H7F35_22545, H7F35_22740, H7F35_25170, H7F35_25465.
* R-S-Glutathione => R-S-Cysteinylglycine + L-Glutamate. R-S-Glutathione + H2O <=> R-S-Cysteinylglycine + L-Glutamate (R03916, EC 2.3.2.2). Catalysed by gamma-glutamyltranspeptidase / glutathione hydrolase: H7F35_19005, ggt.
* R-S-Cysteinylglycine => S-Substituted L-cysteine + Glycine. R-S-Cysteinylglycine + H2O <=> S-Substituted L-cysteine + Glycine (R04951, EC 3.4.11.1, 3.4.11.2). Catalysed by leucyl aminopeptidase: H7F35_31680; aminopeptidase N: pepN, H7F35_33925.
* Glutathione <=> Cys-Gly + 5-Oxoproline (R11861, EC 4.3.2.7). Catalysed by glutathione-specific gamma-glutamylcyclotransferase: H7F35_01545.
* Glutathione => Glutathione disulfide. 2 Glutathione + ROOH <=> Glutathione disulfide + H2O + ROH (R12578, EC 1.11.1.27). Catalysed by glutaredoxin/glutathione-dependent peroxiredoxin: H7F35_09220.
* NADP+ => NADPH. Isocitrate + NADP+ <=> 2-Oxoglutarate + CO2 + NADPH + H+ (R00267, EC 1.1.1.42). Catalysed by isocitrate dehydrogenase: H7F35_19530, icd (H7F35_32335).
* NADP+ => NADPH. 6-Phospho-D-gluconate + NADP+ <=> D-Ribulose 5-phosphate + CO2 + NADPH + H+ (R01528, EC 1.1.1.44). Catalysed by 6-phosphogluconate dehydrogenase: gnd (H7F35_22475).
* NADP+ => NADPH. 6-Phospho-D-gluconate + NADP+ <=> 6-Phospho-2-dehydro-D-gluconate + NADPH + H+ (R02034, EC 1.1.1.43). Catalysed by phosphogluconate 2-dehydrogenase: H7F35_23970.
* NADP+ => NADPH. beta-D-Glucose 6-phosphate + NADP+ <=> D-Glucono-1,5-lactone 6-phosphate + NADPH + H+ (R02736, EC 1.1.1.363, 1.1.1.49). Catalysed by glucose-6-phosphate 1-dehydrogenase: zwf (H7F35_17970).
* Putrescine => Spermidine. S-Adenosylmethioninamine + Putrescine <=> 5'-Methylthioadenosine + Spermidine (R01920, EC 2.5.1.16). Catalysed by spermidine synthase: H7F35_11600.
* Cadaverine => Aminopropylcadaverine. S-Adenosylmethioninamine + Cadaverine <=> 5'-Methylthioadenosine + Aminopropylcadaverine (R08359, EC 2.5.1.16). Catalysed by spermidine synthase: H7F35_11600.

## Compounds on the reference map, across all species
NADPH; NADP+; Acetyl-CoA; L-Glutamate; Glycine; Glutathione; Ascorbate; L-Ornithine; L-Cysteine; Glutathione disulfide; Putrescine; L-Amino acid; Spermidine; gamma-L-Glutamyl-L-cysteine; Spermine; RX; Cys-Gly; Cadaverine; 5-Oxoproline; Trypanothione; R-S-Glutathione; Trypanothione disulfide; Bis-gamma-glutamylcystine; (5-L-Glutamyl)-L-amino acid; Dehydroascorbate; S-Substituted L-cysteine; S-Substituted N-acetyl-L-cysteine; R-S-Cysteinylglycine; Glutathionylspermidine; Glutathionylspermine; Bis(glutathionyl)spermine; Bis(glutathionyl)spermine disulfide; Aminopropylcadaverine; Glutathionylaminopropylcadaverine; Homotrypanothione; Homotrypanothione disulfide; Tryparedoxin; Tryparedoxin disulfide

## Modules complete in this genome
* Glutathione biosynthesis, glutamate => glutathione (M00118)

## Related pathways
* Arginine biosynthesis; Alanine, aspartate and glutamate metabolism; Cysteine and methionine metabolism; Taurine and hypotaurine metabolism; Cyanoamino acid metabolism
